One subsystem of 1897028.0 (lanl/friendlyNets), a genome-scale metabolic model of Firmicutes bacterium CAG:129_59_24: 5 reactions and 3 genes.
The model file names no subsystems; reactions are grouped by the subsystem or pathway that their identifiers have in BiGG, VMH, KEGG or MetaCyc, so a group may be only a fragment of its pathway.

- 2-methyl-3-hydroxy-butyryl-CoA + NAD <-> 2-Methylacetoacetyl-CoA + NADH + H+ in the cytosol. (2S,3S)-3-hydroxy-2-methylbutanoyl-CoA:NAD+ oxidoreductase (EC 1.1.1.178, 1.1.1.35), encoded by OLA27739.1.
- Acetyl-CoA + Propionyl-CoA <-> CoA + 2-Methylacetoacetyl-CoA in the cytosol. acetyl-CoA:propanoyl-CoA 2-C-acetyltransferase (EC 2.3.1.16, 2.3.1.9), encoded by OLA27447.1.
- L-Isoleucine + 2-Oxoglutarate <-> 3MOP + L-Glutamate in the cytosol. L-Isoleucine:2-oxoglutarate aminotransferase (EC 2.6.1.42), encoded by OLA26927.1.
- L-Valine + 2-Oxoglutarate <-> L-Glutamate + 3-Methyl-2-oxobutanoate in the cytosol. L-Valine:2-oxoglutarate aminotransferase (EC 2.6.1.42, 2.6.1.6), encoded by OLA26927.1.
- 2-Oxoglutarate + L-Leucine <-> 4MOP + L-Glutamate in the cytosol. L-Leucine:2-oxoglutarate aminotransferase (EC 2.6.1.42, 2.6.1.6, 2.6.1.67), encoded by OLA26927.1.

Subsystem: Valine, leucine and isoleucine degradation